Model Exported from COBRA Toolbox (emilpaulitz/PCM): MetaCyc:salicylate biosynthesis I
Organism: an organism or community that the file does not name
4 reactions and 2 genes.

reaction | equation | compartment | EC | gene rule | PMID
R01717_EXP_1: chorismate hydroxymutase | 2 H+, proton + Chorismate + 2.85024 prot_Q9M9V6 → Isochorismate | chloroplast | 5.4.4.2 | At1g18870 | -
R01717_REV_EXP_1: chorismate hydroxymutase (reversible) | Isochorismate + 9.62747 prot_Q9M9V6 → 2 H+, proton + Chorismate | chloroplast | 5.4.4.2 | At1g18870 | -
R01717_EXP_2: chorismate hydroxymutase | 2 H+, proton + Chorismate + 2.85887 prot_Q9S7H8 → Isochorismate | chloroplast | 5.4.4.2 | At1g74710 | -
R01717_REV_EXP_2: chorismate hydroxymutase (reversible) | Isochorismate + 9.65664 prot_Q9S7H8 → 2 H+, proton + Chorismate | chloroplast | 5.4.4.2 | At1g74710 | -